One subsystem of ViNE (diCenzo-GC/ViNE_Reconstruction), a genome-scale metabolic model of an organism or community that the file does not name: 27 reactions and 15 genes.

1. glutamate dehydrogenase [NAD(P)+]
   Leave_GLT[H] + Leave_NAD[H] + Leave_WATER[H] ⇌ 2 Leave_PROTON[H] + Leave_2-KETOGLUTARATE[H] + Leave_NADH[H] + Leave_AMMONIA[H]  (H)
   Genes: Leave_MtrunA17Chr8g0341541 or Leave_MtrunA17Chr5g0399821 or Leave_MtrunA17Chr4g0055521

2. glutamate dehydrogenase [NAD(P)+]
   Leave_GLT[H] + Leave_WATER[H] + Leave_NADP[H] ⇌ 2 Leave_PROTON[H] + Leave_2-KETOGLUTARATE[H] + Leave_NADPH[H] + Leave_AMMONIA[H]  (H)
   Genes: Leave_MtrunA17Chr8g0341541 or Leave_MtrunA17Chr5g0399821 or Leave_MtrunA17Chr4g0055521

3. glutamate dehydrogenase [NAD(P)+]
   Leave_WATER[M] + Leave_NAD[M] + Leave_GLT[M] ⇌ Leave_2-KETOGLUTARATE[M] + 2 Leave_PROTON[M] + Leave_NADH[M] + Leave_AMMONIA[M]  (M)
   Genes: Leave_MtrunA17Chr8g0341541 or Leave_MtrunA17Chr5g0399821 or Leave_MtrunA17Chr7g0253311 or Leave_MtrunA17Chr6g0461461 or Leave_MtrunA17Chr4g0055521

4. glutamate dehydrogenase [NAD(P)+]
   Leave_WATER[M] + Leave_NADP[M] + Leave_GLT[M] ⇌ Leave_2-KETOGLUTARATE[M] + 2 Leave_PROTON[M] + Leave_NADPH[M] + Leave_AMMONIA[M]  (M)
   Genes: Leave_MtrunA17Chr8g0341541 or Leave_MtrunA17Chr5g0399821 or Leave_MtrunA17Chr7g0253311 or Leave_MtrunA17Chr6g0461461 or Leave_MtrunA17Chr4g0055521

5. glutamate dehydrogenase [NAD(P)+]
   Leave_WATER[V] + Leave_GLT[V] + Leave_NAD[V] ⇌ 2 Leave_PROTON[V] + Leave_2-KETOGLUTARATE[V] + Leave_NADH[V] + Leave_AMMONIA[V]  (V)
   Genes: Leave_MtrunA17Chr8g0341541 or Leave_MtrunA17Chr5g0399821 or Leave_MtrunA17Chr7g0253311 or Leave_MtrunA17Chr6g0461461 or Leave_MtrunA17Chr4g0055521

6. glutamate dehydrogenase [NAD(P)+]
   Leave_NADP[V] + Leave_WATER[V] + Leave_GLT[V] ⇌ 2 Leave_PROTON[V] + Leave_NADPH[V] + Leave_2-KETOGLUTARATE[V] + Leave_AMMONIA[V]  (V)
   Genes: Leave_MtrunA17Chr8g0341541 or Leave_MtrunA17Chr5g0399821 or Leave_MtrunA17Chr7g0253311 or Leave_MtrunA17Chr6g0461461 or Leave_MtrunA17Chr4g0055521

7. glutamate dehydrogenase [NAD(P)+]
   Root_GLT[H] + Root_NAD[H] + Root_WATER[H] ⇌ 2 Root_PROTON[H] + Root_2-KETOGLUTARATE[H] + Root_NADH[H] + Root_AMMONIA[H]  (H)
   Genes: Root_MtrunA17Chr8g0341541 or Root_MtrunA17Chr5g0399821 or Root_MtrunA17Chr4g0055521

8. glutamate dehydrogenase [NAD(P)+]
   Root_GLT[H] + Root_WATER[H] + Root_NADP[H] ⇌ 2 Root_PROTON[H] + Root_2-KETOGLUTARATE[H] + Root_NADPH[H] + Root_AMMONIA[H]  (H)
   Genes: Root_MtrunA17Chr8g0341541 or Root_MtrunA17Chr5g0399821 or Root_MtrunA17Chr4g0055521

9. glutamate dehydrogenase [NAD(P)+]
   Root_WATER[M] + Root_NAD[M] + Root_GLT[M] ⇌ Root_2-KETOGLUTARATE[M] + 2 Root_PROTON[M] + Root_NADH[M] + Root_AMMONIA[M]  (M)
   Genes: Root_MtrunA17Chr8g0341541 or Root_MtrunA17Chr5g0399821 or Root_MtrunA17Chr7g0253311 or Root_MtrunA17Chr6g0461461 or Root_MtrunA17Chr4g0055521

10. glutamate dehydrogenase [NAD(P)+]
   Root_WATER[M] + Root_NADP[M] + Root_GLT[M] ⇌ Root_2-KETOGLUTARATE[M] + 2 Root_PROTON[M] + Root_NADPH[M] + Root_AMMONIA[M]  (M)
   Genes: Root_MtrunA17Chr8g0341541 or Root_MtrunA17Chr5g0399821 or Root_MtrunA17Chr7g0253311 or Root_MtrunA17Chr6g0461461 or Root_MtrunA17Chr4g0055521

11. glutamate dehydrogenase [NAD(P)+]
   Root_WATER[V] + Root_GLT[V] + Root_NAD[V] ⇌ 2 Root_PROTON[V] + Root_2-KETOGLUTARATE[V] + Root_NADH[V] + Root_AMMONIA[V]  (V)
   Genes: Root_MtrunA17Chr8g0341541 or Root_MtrunA17Chr5g0399821 or Root_MtrunA17Chr7g0253311 or Root_MtrunA17Chr6g0461461 or Root_MtrunA17Chr4g0055521

12. glutamate dehydrogenase [NAD(P)+]
   Root_NADP[V] + Root_WATER[V] + Root_GLT[V] ⇌ 2 Root_PROTON[V] + Root_NADPH[V] + Root_2-KETOGLUTARATE[V] + Root_AMMONIA[V]  (V)
   Genes: Root_MtrunA17Chr8g0341541 or Root_MtrunA17Chr5g0399821 or Root_MtrunA17Chr7g0253311 or Root_MtrunA17Chr6g0461461 or Root_MtrunA17Chr4g0055521

13. glutamate dehydrogenase [NAD(P)+]
   NoduleI_WATER[H] + NoduleI_GLT[H] + NoduleI_NAD[H] ⇌ 2 NoduleI_PROTON[H] + NoduleI_2-KETOGLUTARATE[H] + NoduleI_NADH[H] + NoduleI_AMMONIA[H]  (H)
   Genes: NoduleI_MtrunA17Chr8g0341541

14. glutamate dehydrogenase [NAD(P)+]
   NoduleI_WATER[H] + NoduleI_GLT[H] + NoduleI_NADP[H] ⇌ 2 NoduleI_PROTON[H] + NoduleI_2-KETOGLUTARATE[H] + NoduleI_NADPH[H] + NoduleI_AMMONIA[H]  (H)
   Genes: NoduleI_MtrunA17Chr8g0341541

15. glutamate dehydrogenase [NAD(P)+]
   NoduleI_WATER[M] + NoduleI_NAD[M] + NoduleI_GLT[M] ⇌ NoduleI_2-KETOGLUTARATE[M] + 2 NoduleI_PROTON[M] + NoduleI_NADH[M] + NoduleI_AMMONIA[M]  (M)
   Genes: NoduleI_MtrunA17Chr7g0253311

16. glutamate dehydrogenase [NAD(P)+]
   NoduleIIp_WATER[M] + NoduleIIp_NAD[M] + NoduleIIp_GLT[M] ⇌ NoduleIIp_2-KETOGLUTARATE[M] + 2 NoduleIIp_PROTON[M] + NoduleIIp_NADH[M] + NoduleIIp_AMMONIA[M]  (M)
   Genes: NoduleIIp_MtrunA17Chr7g0253311

17. glutamate dehydrogenase [NAD(P)+]
   NoduleIIp_WATER[M] + NoduleIIp_NADP[M] + NoduleIIp_GLT[M] ⇌ NoduleIIp_2-KETOGLUTARATE[M] + 2 NoduleIIp_PROTON[M] + NoduleIIp_NADPH[M] + NoduleIIp_AMMONIA[M]  (M)
   Genes: NoduleIIp_MtrunA17Chr7g0253311

18. glutamate dehydrogenase [NAD(P)+]
   NoduleIIp_WATER[V] + NoduleIIp_NAD[V] + NoduleIIp_GLT[V] ⇌ 2 NoduleIIp_PROTON[V] + NoduleIIp_2-KETOGLUTARATE[V] + NoduleIIp_NADH[V] + NoduleIIp_AMMONIA[V]  (V)
   Genes: NoduleIIp_MtrunA17Chr7g0253311

19. glutamate dehydrogenase [NAD(P)+]
   NoduleIIp_WATER[V] + NoduleIIp_NADP[V] + NoduleIIp_GLT[V] ⇌ 2 NoduleIIp_PROTON[V] + NoduleIIp_NADPH[V] + NoduleIIp_2-KETOGLUTARATE[V] + NoduleIIp_AMMONIA[V]  (V)
   Genes: NoduleIIp_MtrunA17Chr7g0253311

20. glutamate dehydrogenase [NAD(P)+]
   NoduleIZ_WATER[M] + NoduleIZ_NAD[M] + NoduleIZ_GLT[M] ⇌ NoduleIZ_2-KETOGLUTARATE[M] + 2 NoduleIZ_PROTON[M] + NoduleIZ_NADH[M] + NoduleIZ_AMMONIA[M]  (M)
   Genes: NoduleIZ_MtrunA17Chr7g0253311

21. glutamate dehydrogenase [NAD(P)+]
   NoduleIZ_WATER[M] + NoduleIZ_NADP[M] + NoduleIZ_GLT[M] ⇌ NoduleIZ_2-KETOGLUTARATE[M] + 2 NoduleIZ_PROTON[M] + NoduleIZ_NADPH[M] + NoduleIZ_AMMONIA[M]  (M)
   Genes: NoduleIZ_MtrunA17Chr7g0253311

22. glutamate dehydrogenase [NAD(P)+]
   NoduleIZ_WATER[V] + NoduleIZ_NAD[V] + NoduleIZ_GLT[V] ⇌ 2 NoduleIZ_PROTON[V] + NoduleIZ_2-KETOGLUTARATE[V] + NoduleIZ_NADH[V] + NoduleIZ_AMMONIA[V]  (V)
   Genes: NoduleIZ_MtrunA17Chr7g0253311

23. glutamate dehydrogenase [NAD(P)+]
   NoduleIZ_WATER[V] + NoduleIZ_NADP[V] + NoduleIZ_GLT[V] ⇌ 2 NoduleIZ_PROTON[V] + NoduleIZ_NADPH[V] + NoduleIZ_2-KETOGLUTARATE[V] + NoduleIZ_AMMONIA[V]  (V)
   Genes: NoduleIZ_MtrunA17Chr7g0253311

24. glutamate dehydrogenase [NAD(P)+]
   NoduleIII_WATER[M] + NoduleIII_NAD[M] + NoduleIII_GLT[M] ⇌ NoduleIII_2-KETOGLUTARATE[M] + 2 NoduleIII_PROTON[M] + NoduleIII_NADH[M] + NoduleIII_AMMONIA[M]  (M)
   Genes: NoduleIII_MtrunA17Chr7g0253311

25. glutamate dehydrogenase [NAD(P)+]
   NoduleIII_WATER[M] + NoduleIII_NADP[M] + NoduleIII_GLT[M] ⇌ NoduleIII_2-KETOGLUTARATE[M] + 2 NoduleIII_PROTON[M] + NoduleIII_NADPH[M] + NoduleIII_AMMONIA[M]  (M)
   Genes: NoduleIII_MtrunA17Chr7g0253311

26. glutamate dehydrogenase [NAD(P)+]
   NoduleIII_WATER[V] + NoduleIII_NAD[V] + NoduleIII_GLT[V] ⇌ 2 NoduleIII_PROTON[V] + NoduleIII_2-KETOGLUTARATE[V] + NoduleIII_NADH[V] + NoduleIII_AMMONIA[V]  (V)
   Genes: NoduleIII_MtrunA17Chr7g0253311

27. glutamate dehydrogenase [NAD(P)+]
   NoduleIII_WATER[V] + NoduleIII_NADP[V] + NoduleIII_GLT[V] ⇌ 2 NoduleIII_PROTON[V] + NoduleIII_NADPH[V] + NoduleIII_2-KETOGLUTARATE[V] + NoduleIII_AMMONIA[V]  (V)
   Genes: NoduleIII_MtrunA17Chr7g0253311

Subsystem: glutamate degradation X